Pathway: Sulfur metabolism - Xanthomonas oryzae pv. oryzae PXO86
KEGG pathway xoy00920
Organism: Xanthomonas oryzae pv. oryzae PXO86 (Prokaryotes > Bacteria > other Gammaproteobacteria > Xanthomonas)
The steps and any description are KEGG's general ones. This genome's genes are matched to them by orthology.
Class: Metabolism > Energy metabolism

Sulfur is an essential element for life and the metabolism of organic sulfur compounds plays an important role in the global sulfur cycle. Sulfur occurs in various oxidation states ranging from +6 in sulfate to -2 in sulfide (H2S). Sulfate reduction can occur in both an energy consuming assimilatory pathway and an energy producing dissimilatory pathway. The assimilatory pathway, which is found in a wide range of organisms, produces reduced sulfur compounds for the biosynthesis of S-containing amino acids and does not lead to direct excretion of sulfide. In the dissimilatory pathway, which is restricted to obligatory anaerobic bacterial and archaeal lineages, sulfate (or sulfur) is the terminal electron acceptor of the respiratory chain producing large quantities of inorganic sulfide. Both pathways start from the activation of sulfate by reaction with ATP to form adenylyl sulfate (APS). In the assimilatory pathway APS is converted to 3'-phosphoadenylyl sulfate (PAPS) and then reduced to sulfite, and sulfite is further reduced to sulfide by the assimilatory sulfite reductase. In the dissimilatory pathway APS is directly reduced to sulfite, and sulfite is further reduced to sulfide by the dissimilatory sulfite reductase. The capacity for oxidation of sulfur is quite widespread among bacteria and archaea, comprising phototrophs and chemolithoautotrophs. The SOX (sulfur-oxidation) system is a well-known sulfur oxidation pathway and is found in both photosynthetic and non-photosynthetic sulfur-oxidizing bacteria. Green sulfur bacteria and purple sulfur bacteria carry out anoxygenic photosynthesis with reduced sulfur compounds such as sulfide and elemental sulfur, as well as thiosulfate (in some species with the SOX system), as the electron donor for photoautotrophic growth. In some chemolithoautotrophic sulfur oxidizers (such as Thiobacillus denitrificans), it has been suggested that dissimilatory sulfur reduction enzymes operate in the reverse direction, forming a sulfur oxidation pathway from sulfite to APS and then to sulfate.

[Assimilatory sulfate reduction, sulfate => H2S (module M00176, complete in this genome)]
1. Sulfate <=> Adenylyl sulfate. ATP + Sulfate <=> Diphosphate + Adenylyl sulfate (R00529, EC 2.7.7.4). Catalysed by bifunctional enzyme CysN/CysC: AZ54_06840; sulfate adenylyltransferase subunit 2: AZ54_06835.
2. Adenylyl sulfate => 3'-Phosphoadenylyl sulfate. ATP + Adenylyl sulfate <=> ADP + 3'-Phosphoadenylyl sulfate (R00509, EC 2.7.1.25). Catalysed by bifunctional enzyme CysN/CysC: AZ54_06840.
3. 3'-Phosphoadenylyl sulfate => Sulfite. Thioredoxin + 3'-Phosphoadenylyl sulfate <=> Thioredoxin disulfide + Sulfite + Adenosine 3',5'-bisphosphate (R02021, EC 1.8.4.8). Catalysed by phosphoadenosine phosphosulfate reductase: AZ54_06820.
4. Sulfite <=> Hydrogen sulfide. Hydrogen sulfide + 3 NADP+ + 3 H2O <=> Sulfite + 3 NADPH + 3 H+ (R00858, EC 1.8.1.2). Catalysed by sulfite reductase (NADPH) flavoprotein alpha-component: AZ54_06830, AZ54_23105; sulfite reductase (NADPH) hemoprotein beta-component: AZ54_06825.

[Further reactions]
  3-(Methylthio)propanoyl-CoA => 3-(Methylthio)acryloyl-CoA. 3-(Methylthio)propanoyl-CoA + Acceptor <=> 3-(Methylthio)acryloyl-CoA + Reduced acceptor (R11130, EC 1.3.99.41). Catalysed by 3-(methylsulfanyl)propanoyl-CoA dehydrogenase: AZ54_14390.
  O-Acetyl-L-serine + Hydrogen sulfide => L-Cysteine. O-Acetyl-L-serine + Hydrogen sulfide <=> L-Cysteine + Acetate (R00897, EC 2.5.1.47). Catalysed by cysteine synthase: AZ54_06775, AZ54_21015.
  3'-Phosphoadenylyl sulfate => Adenylyl sulfate. 3'-Phosphoadenylyl sulfate + H2O <=> Adenylyl sulfate + Orthophosphate (R00508, EC 3.1.3.7). Catalysed by 3'(2'), 5'-bisphosphate nucleotidase: AZ54_15565.
  O-Succinyl-L-homoserine + Hydrogen sulfide => Succinate + L-Homocysteine. O-Succinyl-L-homoserine + Hydrogen sulfide <=> L-Homocysteine + Succinate (R01288, EC 2.5.1.48). Catalysed by cystathionine gamma-synthase: AZ54_15425.
  Thiosulfate => Sulfite. Thiosulfate + Cyanide ion <=> Sulfite + Thiocyanate (R01931, EC 2.8.1.1). Catalysed by thiosulfate/3-mercaptopyruvate sulfurtransferase: AZ54_13430.
  L-Homoserine => O-Succinyl-L-homoserine. Succinyl-CoA + L-Homoserine <=> CoA + O-Succinyl-L-homoserine (R01777, EC 2.3.1.46). Catalysed by homoserine O-acetyltransferase/O-succinyltransferase: AZ54_13965, AZ54_15430.
  Alkanesulfonate => Sulfite. Alkanesulfonate + Reduced FMN + Oxygen <=> Aldehyde + FMN + Sulfite + H2O (R07210, EC 1.14.14.5). Catalysed by FMN reductase: AZ54_02265.
  Methanesulfonic acid => Sulfite. Methanesulfonic acid + Reduced FMN + Oxygen <=> FMN + Sulfite + H2O + Formaldehyde (R10206, EC 1.14.14.34, 1.14.14.5). Catalysed by FMN reductase: AZ54_02265.

[Other genes on the map]
  AZ54_19665: sulfate transporter subunit [K23163]
  AZ54_19660: sulfate/thiosulfate transporter subunit [K02046]
  AZ54_19655: sulfate ABC transporter permease [K02047]
  AZ54_19650: sulfate ABC transporter ATP-binding protein [K02045; EC 7.3.2.3]
  AZ54_05060: sulfonate ABC transporter ATP-binding lipoprotein [K15555; EC 7.6.2.14]

[Compounds on the reference map, across all species]
Acetate; Succinate; 3'-Phosphoadenylyl sulfate; Adenosine 3',5'-bisphosphate; Sulfate; L-Serine; Acetaldehyde; Sulfur; Sulfite; L-Cysteine; L-Homocysteine; Adenylyl sulfate; Taurine; L-Homoserine; Hydrogen sulfide; Thiosulfate; Methanethiol; Dimethyl sulfide; O-Acetyl-L-serine; O-Succinyl-L-homoserine; Trithionate; Tetrathionate; 2-(Methylthio)ethanesulfonate; S,S-Dimethyl-beta-propiothetin; 3-(Methylthio)propanoate; Dimethyl sulfone; Dimethyl sulfoxide; Methanesulfonic acid; Alkanesulfonate; S-Sulfanylglutathione; Polysulfide; 3-(Methylthio)propanoyl-CoA; 3-(Methylthio)acryloyl-CoA; Protein-trisulfide

[Modules complete in this genome]
  Assimilatory sulfate reduction, sulfate => H2S (M00176)

[Related pathways]
  Glycine, serine and threonine metabolism; Cysteine and methionine metabolism; Methane metabolism; Other carbon fixation pathways
